EMBL GEMs Treponema denticola ATCC 35405: Alanine and Aspartate Metabolism
Organism: Treponema denticola ATCC 35405
3 reactions and 3 genes.
The model file names no subsystems; reactions are grouped by the subsystem or pathway that their identifiers have in BiGG, VMH, KEGG or MetaCyc, so a group may be only a fragment of its pathway.

1. Alanine racemase (ALAR), EC 5.1.1.1
   L-Alanine <=> D-Alanine  (cytosol)
   Genes: NP_971703.1

2. L-aspartase (ASPT), EC 4.3.1.1
   L-Aspartate => Fumarate + Ammonium  (cytosol)
   Genes: NP_972596.1

3. Aspartate transaminase (ASPTA), EC 2.6.1.1
   2-Oxoglutarate + L-Aspartate <=> L-Glutamate + Oxaloacetate  (cytosol)
   Genes: NP_972021.1